D-Glutamine and D-glutamate metabolism in Gardnerella vaginalis
Subsystem of 2702.495 (emmamglass/bacterialvaginosis_interactions), a genome-scale metabolic model of Gardnerella vaginalis. It holds 3 reactions and 3 genes.
The model file names no subsystems; reactions are grouped by the subsystem or pathway that their identifiers have in BiGG, VMH, KEGG or MetaCyc, so a group may be only a fragment of its pathway.
Identifiers like gva:HMPREF0424_1100 are KEGG genes, often of other species, which seem to stand in for this genome's matching genes.

1. UDP-N-acetylmuramate:L-alanine ligase (ADP-forming) (rxn02286_c), EC 6.3.2.8
   UDP-MurNAc + ATP + L-Alanine => ADP + Phosphate + H+ + UDP-N-acetylmuramoyl-L-alanine  (cytosol)
   Genes: gva:HMPREF0424_1100

2. UDP-N-acetylmuramoyl-L-alanine:D-glutamate ligase(ADP-forming) (rxn02008_c), EC 6.3.2.9
   UDP-N-acetylmuramoyl-L-alanine + D-Glutamate + ATP => UDP-N-acetylmuramoyl-L-alanyl-D-glutamate + ADP + Phosphate + H+  (cytosol)
   Genes: gva:HMPREF0424_1103

3. Glutamate Racemase (rxn00193_c), EC 5.1.1.3
   L-Glutamate <=> D-Glutamate  (cytosol)
   Genes: gva:HMPREF0424_0440

Genes: gva:HMPREF0424_1103, gva:HMPREF0424_1100, gva:HMPREF0424_0440